Terpenoid backbone biosynthesis in Lacticaseibacillus paracasei
Subsystem of Lactobacillus paracasei strain 275_LPAR (Tjmoutinho/Lactobacillus), a genome-scale metabolic model of Lacticaseibacillus paracasei. It holds 9 reactions and 10 genes.
The model file names no subsystems; reactions are grouped by the subsystem or pathway that their identifiers have in BiGG, VMH, KEGG or MetaCyc, so a group may be only a fragment of its pathway.

reaction | equation | compartment | EC | gene rule | PMID
ATP:(R)-mevalonate 5-phosphotransferase | ATP + Mevalonic acid <-> ADP + H+ + 5-phosphomevalonate | cytosol | 2.7.1.36 | 1597_._27_._peg_._2410 | -
ATP:(R)-5-phosphomevalonate phosphotransferase | ATP + H+ + 5-phosphomevalonate <-> ADP + 5-diphosphomevalonate | cytosol | 2.7.4.2 | 1597_._27_._peg_._112 | -
ATP:(R)-5-diphosphomevalonate carboxy-lyase (adding ATP; isopentenyl-diphosphate-forming) | ATP + 5-diphosphomevalonate -> ADP + Phosphate + CO2 + Isopentenyldiphosphate | cytosol | 4.1.1.33 | 1597_._27_._peg_._2409 | -
trans,trans-Farnesyl-diphosphate:isopentenyl-diphosphate farnesyltranstransferase | Isopentenyldiphosphate + Farnesyldiphosphate -> PPi + H+ + Geranylgeranyl diphosphate | cytosol | 2.5.1.29 | (1597_._27_._peg_._1694 or 1597_._27_._peg_._2516) or 1597_._27_._peg_._1693 | -
Isopentenyl-diphosphate delta3-delta2-isomerase | Isopentenyldiphosphate <-> DMAPP | cytosol | 5.3.3.2 | 1597_._27_._peg_._2408 | -
Dimethylallyl-diphosphate:isopentenyl-diphosphate | Isopentenyldiphosphate + DMAPP -> PPi + H+ + Geranyldiphosphate | cytosol | 2.5.1.1 | 1597_._27_._peg_._1231 | -
Geranyl-diphosphate:isopentenyl-diphosphate geranyltrans-transferase | Isopentenyldiphosphate + Geranyldiphosphate -> PPi + H+ + Farnesyldiphosphate | cytosol | 2.5.1.10 | 1597_._27_._peg_._1231 or 1597_._27_._peg_._1231 | -
Undecaprenyl diphosphate synthase | 8 Isopentenyldiphosphate + Farnesyldiphosphate <-> 8 PPi + 8 H+ + Bactoprenyl diphosphate | cytosol | 2.5.1.31 | 1597_._27_._peg_._1286 | -
(R)-Mevalonate:NAD+ oxidoreductase (CoA-acetylating) | 2 NAD + CoA + Mevalonic acid <-> 2 NADH + 2 H+ + HMG-CoA | cytosol | 1.1.1.88 | 1597_._27_._peg_._416 | -

Genes: 1597_._27_._peg_._1694, 1597_._27_._peg_._2516, 1597_._27_._peg_._1693, 1597_._27_._peg_._2408, 1597_._27_._peg_._2409, 1597_._27_._peg_._2410, 1597_._27_._peg_._416, 1597_._27_._peg_._1231, 1597_._27_._peg_._112, 1597_._27_._peg_._1286